SRR9222046.asm1 (Gibbons-Lab/2021_microbiome_course_data): Glycolysis / Gluconeogenesis
Organism: an organism or community that the file does not name
29 reactions and 40 genes.
The model file names no subsystems; reactions are grouped by the subsystem or pathway that their identifiers have in BiGG, VMH, KEGG or MetaCyc, so a group may be only a fragment of its pathway.

reaction | equation | compartment | EC | gene rule | PMID
6-phospho-beta-glucosidase | H2O + Salicin 6-phosphate <=> 2-(Hydroxymethyl)phenol + D-Glucose 6-phosphate | cytosol | 3.2.1.86 | k141_19_21 | -
Glucose-6-phosphate phosphatase | D-Glucose 6-phosphate + H2O => D-Glucose + Phosphate | cytosol | 3.1.3.58, 3.1.3.9 | k141_13_31 or k141_18_67 or k141_37_61 | -
GalMr_2 | Alpha D-glucose <=> D-Glucose | cytosol | - | - | -
Hexokinase (D-glucose:ATP) | ATP + D-Glucose => ADP + D-Glucose 6-phosphate + H+ | cytosol | 2.7.1.1, 2.7.1.2 | k141_13_104 or k141_18_67 or k141_27_58 or k141_49_389 | -
Glucose-6-phosphate isomerase | D-Glucose 6-phosphate <=> D-Fructose 6-phosphate | cytosol | 5.3.1.9 | k141_54_155 | -
Glucose 6 phosphate isomerase | Beta D glucose 6 phosphate <=> D-Fructose 6-phosphate | cytosol | 5.3.1.9 | k141_54_155 | -
Phosphofructokinase | ATP + D-Fructose 6-phosphate => ADP + D-Fructose 1,6-bisphosphate + H+ | cytosol | 2.7.1.11 | k141_49_496 | -
Fructose-bisphosphate aldolase | D-Fructose 1,6-bisphosphate <=> Dihydroxyacetone phosphate + Glyceraldehyde 3-phosphate | cytosol | 4.1.2.13 | k141_17_4 | -
Triose-phosphate isomerase | Dihydroxyacetone phosphate <=> Glyceraldehyde 3-phosphate | cytosol | 5.3.1.1 | k141_27_13 or k141_49_123 | -
Glyceraldehyde-3-phosphate dehydrogenase | Glyceraldehyde 3-phosphate + Nicotinamide adenine dinucleotide + Phosphate <=> 3-Phospho-D-glyceroyl phosphate + H+ + Nicotinamide adenine dinucleotide - reduced | cytosol | 1.2.1.12, 1.2.1.59 | k141_27_11 | -
Glyceraldehyde-3-phosphate dehydrogenase (NAD(P)+) (phosphorylating) | 3-Phospho-D-glyceroyl phosphate + H+ + Nicotinamide adenine dinucleotide phosphate - reduced => Glyceraldehyde 3-phosphate + Nicotinamide adenine dinucleotide phosphate + Phosphate | cytosol | 1.2.1.13, 1.2.1.59 | k141_27_11 or k141_49_411 | -
GD3P2 | Glyceraldehyde 3-phosphate + H2O + Nicotinamide adenine dinucleotide phosphate => 3-Phospho-D-glycerate + 2 H+ + Nicotinamide adenine dinucleotide phosphate - reduced | cytosol | - | k141_49_411 | -
Phosphoglycerate kinase | 3-Phospho-D-glycerate + ATP <=> 3-Phospho-D-glyceroyl phosphate + ADP | cytosol | 2.7.2.3 | k141_27_13 | -
Phosphoglycerate mutase | D-Glycerate 2-phosphate <=> 3-Phospho-D-glycerate | cytosol | 5.4.2.1, 5.4.2.11, 5.4.2.12 | k141_12_3 or k141_37_62 or k141_37_63 or k141_49_354 or k141_49_487 or k141_49_490 | -
Fructose-bisphosphatase | D-Fructose 1,6-bisphosphate + H2O => D-Fructose 6-phosphate + Phosphate | cytosol | 3.1.3.11 | k141_18_139 or k141_37_8 | -
Glucose-6-phosphateisomerase,glycosome | Alpha-D-glucose 6 phosphate <=> D-Fructose 6-phosphate | cytosol | - | k141_54_155 | -
Alcohol dehydrogenase (ethanol, NADP) | Ethanol + Nicotinamide adenine dinucleotide phosphate <=> Acetaldehyde + H+ + Nicotinamide adenine dinucleotide phosphate - reduced | cytosol | 1.1.1.1, 1.1.1.184, 1.1.1.2, 1.1.1.21, 1.1.1.71 | k141_18_99 or k141_19_13 or k141_21_64 | -
Enolase | D-Glycerate 2-phosphate <=> H2O + Phosphoenolpyruvate | cytosol | 4.2.1.11 | k141_49_260 | -
Pyruvate kinase | ADP + H+ + Phosphoenolpyruvate => ATP + Pyruvate | cytosol | 2.7.1.40 | k141_49_16 or k141_49_497 | -
L-lactate dehydrogenase | L-Lactate + Nicotinamide adenine dinucleotide <=> H+ + Nicotinamide adenine dinucleotide - reduced + Pyruvate | cytosol | 1.1.1.27 | k141_58_26 | -
Pyruvate dehydrogenase | Coenzyme A + Nicotinamide adenine dinucleotide + Pyruvate => Acetyl-CoA + CO2 + Nicotinamide adenine dinucleotide - reduced | cytosol | 1.2.1.51, 1.2.4.1, 1.8.1.4, 2.3.1.12 | k141_37_81 or k141_37_82 or (k141_37_79 and k141_37_80) or (k141_37_81 and k141_37_82) or (k141_37_79 and k141_37_80 and k141_37_81) or (k141_37_79 and k141_37_80 and k141_37_82) or (k141_37_80 and k141_37_81 and k141_37_82) or (k141_37_79 and k141_37_80 and k141_37_81 and k141_37_82) | -
Phosphoenolpyruvate synthase | ATP + H2O + Pyruvate => AMP + 2 H+ + Phosphoenolpyruvate + Phosphate | cytosol | 2.7.9.2 | k141_49_410 | -
Glucose-1-phosphatase | D-Glucose 1-phosphate + H2O => D-Glucose + Phosphate | cytosol | 3.1.3.10 | k141_37_8 | -
Glycine-cleavage complex | Dihydrolipolprotein H2S2X + Nicotinamide adenine dinucleotide => H+ + Lipoylprotein S2X + Nicotinamide adenine dinucleotide - reduced | cytosol | 1.8.1.4 | k141_37_82 | -
Glucose-1-phosphate adenylyltransferase | ATP + D-Glucose 1-phosphate + H+ => ADPglucose + Diphosphate | cytosol | 2.7.7.27 | k141_13_10 or k141_13_11 or k141_59_31 or (k141_13_10 and k141_13_11) | -
Glucokinase/hexokinase (glc-A) | ATP + Alpha D-glucose => ADP + Alpha-D-glucose 6 phosphate + H+ | cytosol | - | k141_18_67 or k141_49_389 | -
Phosphoglucomutase | D-Glucose 1-phosphate <=> Alpha-D-glucose 6 phosphate | cytosol | 5.4.2.2, 5.4.2.5 | k141_18_7 | -
1,4-alpha-glucan branching enzyme (glycogen -> bglycogen) | Glycogen C6H10O5 => Branching glycogen | cytosol | 2.4.1.18 | k141_13_12 | -
Glycogen debranching enzyme (bglycogen -> glycogen) | Branching glycogen => Glycogen C6H10O5 | cytosol | 2.4.1.18 | k141_13_13 | -